Sulfur metabolism in Proteus mirabilis HI4320
Subsystem of Proteus_mirabilis_HI4320_SEED_model (emmamglass/reconstructor), a genome-scale metabolic model of Proteus mirabilis HI4320. It holds 3 reactions and 4 genes.
The model file names no subsystems; reactions are grouped by the subsystem or pathway that their identifiers have in BiGG, VMH, KEGG or MetaCyc, so a group may be only a fragment of its pathway.

1. thiosulfate:cyanide sulfurtranserase, EC 2.8.1.1
   HCN + H2S2O3 <-> H+ + Sulfite + Thiocyanate  (cytosol_0)
   Genes: fig|529507.6.peg.2858

2. hydrogen-sulfide:NADP+ oxidoreductase, EC 1.8.1.2, 1.8.2.2
   3 H2O + 3 NADP + H2S <-> 3 NADPH + 3 H+ + Sulfite  (cytosol_0)
   Genes: fig|529507.6.peg.2197 and fig|529507.6.peg.2196

3. adenosine 3 5 bisphosphate sulfite oxidized thioredoxin oxidoreductase 3 phosphoadenosine 5 phosphosulfate forming, EC 1.8.4.8
   3-phosphoadenylylsulfate + trdrd -> Adenosine 3-5-bisphosphate + H+ + Sulfite + trdox  (cytosol_0)
   Genes: fig|529507.6.peg.2195 and unknown gene

Genes: fig|529507.6.peg.2858, fig|529507.6.peg.2195, fig|529507.6.peg.2197, fig|529507.6.peg.2196